ppGpp biosynthesis in an organism or community that the file does not name
Subsystem of R_gnavus (DriesClose/Validation-PaRMMoSaHN), a genome-scale metabolic model of an organism or community that the file does not name. It holds 16 reactions and 2 genes.

1. ATP:2'-deoxy-5-hydroxymethylcytidine-5'-diphosphate phosphotransferase (rxn00107_c0), EC 2.7.4.6
   ATP + 2'-Deoxy-5-hydroxymethylcytidine-5'-diphosphate ⇌ ADP + 2'-Deoxy-5-hydroxymethylcytidine-5'-triphosphate  (cytosol)
   Genes: BPNJPA_00845

2. ATP:UDP phosphotransferase (rxn00117_c0), EC 2.7.4.6
   ATP + UDP ⇌ ADP + UTP  (cytosol)
   Genes: BPNJPA_00845

3. ATP:GDP phosphotransferase (rxn00237_c0), EC 2.7.4.6
   ATP + GDP ⇌ ADP + GTP  (cytosol)
   Genes: BPNJPA_00845

4. ATP:nucleoside-diphosphate phosphotransferase (rxn00238_c0), EC 2.7.4.6
   ATP + NDP ⇌ ADP + NTP  (cytosol)
   Genes: BPNJPA_00845

5. ATP:GTP 3'-diphosphotransferase (rxn00303_c0), EC 2.7.6.5
   ATP + GTP → 2 H+ + AMP + Guanosine 5'-triphosphate,3'-diphosphate  (cytosol)
   Genes: BPNJPA_04690

6. Guanosine 3'-diphosphate 5'-triphosphate 5'-phosphohydrolase (rxn02449_c0), EC 3.6.1.40
   H2O + Guanosine 5'-triphosphate,3'-diphosphate → Phosphate + H+ + Guanosine 3',5'-bis(diphosphate)  (cytosol)

7. guanosine-3',5'-bis(diphosphate) 3'-diphosphohydrolase (rxn00242_c0), EC 3.1.7.2
   H2O + Guanosine 3',5'-bis(diphosphate) → PPi + GDP  (cytosol)
   Genes: BPNJPA_04690

8. ATP:CDP phosphotransferase (rxn00409_c0), EC 2.7.4.6
   ATP + CDP ⇌ ADP + CTP  (cytosol)
   Genes: BPNJPA_00845

9. ATP:IDP phosphotransferase (rxn00515_c0), EC 2.7.4.6
   ATP + IDP ⇌ ADP + ITP  (cytosol)
   Genes: BPNJPA_00845

10. ATP:dADP phosphotransferase (rxn00839_c0), EC 2.7.4.6
   ATP + dADP ⇌ ADP + dATP  (cytosol)
   Genes: BPNJPA_00845

11. ATP:dGDP phosphotransferase (rxn01353_c0), EC 2.7.4.6
   ATP + dGDP ⇌ ADP + dGTP  (cytosol)
   Genes: BPNJPA_00845

12. ATP:dTDP phosphotransferase (rxn01512_c0), EC 2.7.4.6
   ATP + dTDP ⇌ ADP + TTP  (cytosol)
   Genes: BPNJPA_00845

13. ATP:dCDP phosphotransferase (rxn01673_c0), EC 2.7.4.6
   ATP + dCDP ⇌ ADP + dCTP  (cytosol)
   Genes: BPNJPA_00845

14. ATP:dUDP phosphotransferase (rxn01678_c0), EC 2.7.4.6
   ATP + dUDP ⇌ ADP + dUTP  (cytosol)
   Genes: BPNJPA_00845

15. ATP:dIDP phosphotransferase (rxn02517_c0), EC 2.7.4.6
   ATP + dIDP ⇌ ADP + dITP  (cytosol)
   Genes: BPNJPA_00845

16. GDP diphosphokinase (rxn08598_c0), EC 2.7.6.5
   ATP + GDP → 2 H+ + AMP + Guanosine 3',5'-bis(diphosphate)  (cytosol)
   Genes: BPNJPA_04690

Genes: BPNJPA_00845, BPNJPA_04690